One subsystem of GCF_000154205.1_ASM15420v1_genomic (zimmmermann-kogadeeva-group/GEMsembler), a genome-scale metabolic model of an organism or community that the file does not name: 13 reactions and 7 genes.

reaction | equation | compartment | EC | gene rule | PMID
quinone reductase | H+ + NADH + Menaquinone 7 -> NAD + mql7 | cytosol | 7.1.1.2, 1.6.5.3 | (NZ_DS362220.1_236800_238491 or NZ_DS362220.1_238810_240018 or NZ_DS362220.1_235216_235668) and NZ_DS362220.1_232400_233935 and NZ_DS362220.1_234172_235143 and NZ_DS362237.1_35938_37212 | -
NADH:ubiquinone oxidoreductase | H+ + NADH + Q -> NAD + QH2 | cytosol | 7.1.1.2, 1.6.5.3 | (NZ_DS362220.1_236800_238491 or NZ_DS362220.1_238810_240018 or NZ_DS362220.1_235216_235668 or NZ_DS362220.1_234151_235119) and NZ_DS362220.1_232400_233935 and NZ_DS362237.1_35938_37212 | -
NADH dehydrogenase (ubiquinone-8 & 3 protons) (periplasm) | 5 H+ [cytosol] + NADH [cytosol] + Ubiquinone-8 [cytosol] <-> NAD [cytosol] + 4 H+ [extracellular space] + Ubiquinol-8 [cytosol] | several | 7.1.1.2, 1.6.5.3 | (NZ_DS362220.1_236800_238491 or NZ_DS362220.1_238810_240018 or NZ_DS362220.1_235216_235668) and NZ_DS362220.1_232400_233935 and NZ_DS362220.1_234172_235143 and NZ_DS362237.1_35938_37212 | -
dihydronicotinamide adenine dinucleotide-coenzyme Q reductase | H+ + NADH + Ubiquinone-8 -> NAD + Ubiquinol-8 | cytosol | 7.1.1.2, 1.6.5.3 | (NZ_DS362220.1_236800_238491 or NZ_DS362220.1_238810_240018 or NZ_DS362220.1_235216_235668) and NZ_DS362220.1_232400_233935 and NZ_DS362220.1_234172_235143 and NZ_DS362237.1_35938_37212 | -
Complex I dehydrogenase | H+ + NADH + Ubiquinone-6 -> NAD + Ubiquinol-6 | cytosol | 7.1.1.2, 1.6.5.3 | (NZ_DS362220.1_236800_238491 or NZ_DS362220.1_238810_240018 or NZ_DS362220.1_235216_235668) and NZ_DS362220.1_232400_233935 and NZ_DS362220.1_234172_235143 and NZ_DS362237.1_35938_37212 | -
NADH dehydrogenase (menaquinone-7 & 4 protons) | 5 H+ [cytosol] + NADH [cytosol] + Menaquinone 7 [cytosol] -> NAD [cytosol] + 4 H+ [extracellular space] + mql7 [cytosol] | several | 7.1.1.2, 1.6.5.3 | (NZ_DS362220.1_236800_238491 or NZ_DS362220.1_238810_240018 or NZ_DS362220.1_235216_235668) and NZ_DS362220.1_232400_233935 and NZ_DS362220.1_234172_235143 and NZ_DS362237.1_35938_37212 | -
NADH dehydrogenase (methylmenaquinone-7 & 4 protons) | 5 H+ [cytosol] + NADH [cytosol] + methylmenaquinone 7 [cytosol] <-> NAD [cytosol] + 4 H+ [extracellular space] + methymenaquinol 7 [cytosol] | several | 7.1.1.2, 1.6.5.3 | (NZ_DS362220.1_236800_238491 or NZ_DS362220.1_238810_240018 or NZ_DS362220.1_235216_235668) and NZ_DS362220.1_232400_233935 and NZ_DS362220.1_234172_235143 and NZ_DS362237.1_35938_37212 | -
NADH dehydrogenase (menaquinone-8 & 0 protons) | H+ + NADH + Menaquinone 8 -> NAD + Menaquinol 8 | cytosol | 7.1.1.2, 1.6.5.3 | (NZ_DS362220.1_236800_238491 or NZ_DS362220.1_238810_240018 or NZ_DS362220.1_235216_235668) and NZ_DS362220.1_232400_233935 and NZ_DS362220.1_234172_235143 and NZ_DS362237.1_35938_37212 | -
NADH dehydrogenase (menaquinone-8 & 3 protons) (periplasm) | NAD [cytosol] + 3 H+ [extracellular space] + Menaquinol 8 [cytosol] -> 4 H+ [cytosol] + NADH [cytosol] + Menaquinone 8 [cytosol] | several | 7.1.1.2, 1.6.5.3 | (NZ_DS362220.1_236800_238491 or NZ_DS362220.1_238810_240018 or NZ_DS362220.1_235216_235668) and NZ_DS362220.1_232400_233935 and NZ_DS362220.1_234172_235143 and NZ_DS362237.1_35938_37212 | -
NADH dehydrogenase (menaquinone-8 & 2 protons) | 3 H+ [cytosol] + NADH [cytosol] + Menaquinone 8 [cytosol] -> NAD [cytosol] + 2 H+ [extracellular space] + Menaquinol 8 [cytosol] | several | 7.1.1.2, 1.6.5.3 | (NZ_DS362220.1_236800_238491 or NZ_DS362220.1_238810_240018 or NZ_DS362220.1_235216_235668) and NZ_DS362220.1_232400_233935 and NZ_DS362220.1_234172_235143 and NZ_DS362237.1_35938_37212 | -
NADH dehydrogenase (demethylmenaquinone-8 & 3 protons) (periplasm) | NAD [cytosol] + 3 H+ [extracellular space] + 2-Demethylmenaquinol 8 [cytosol] -> 4 H+ [cytosol] + NADH [cytosol] + 2-Demethylmenaquinone 8 [cytosol] | several | 7.1.1.2, 1.6.5.3 | (NZ_DS362220.1_236800_238491 or NZ_DS362220.1_238810_240018 or NZ_DS362220.1_235216_235668) and NZ_DS362220.1_232400_233935 and NZ_DS362220.1_234172_235143 and NZ_DS362237.1_35938_37212 | -
quinone reductase | H+ + NADH + 2-Demethylmenaquinone 8 -> NAD + 2-Demethylmenaquinol 8 | cytosol | 7.1.1.2, 1.6.5.3 | (NZ_DS362220.1_236800_238491 or NZ_DS362220.1_238810_240018 or NZ_DS362220.1_235216_235668) and NZ_DS362220.1_232400_233935 and NZ_DS362220.1_234172_235143 and NZ_DS362237.1_35938_37212 | -
NADH dehydrogenase (demethylmenaquinone-8 & 2.8 protons) | 3.8 H+ [cytosol] + NADH [cytosol] + 2-Demethylmenaquinone 8 [cytosol] -> NAD [cytosol] + 2.8 H+ [extracellular space] + 2-Demethylmenaquinol 8 [cytosol] | several | 7.1.1.2, 1.6.5.3 | (NZ_DS362220.1_236800_238491 or NZ_DS362220.1_238810_240018 or NZ_DS362220.1_235216_235668) and NZ_DS362220.1_232400_233935 and NZ_DS362220.1_234172_235143 and NZ_DS362237.1_35938_37212 | -

Subsystem: Fe(II) oxidation